Organism: Homo sapiens
Category: Metabolic

Description
A triglyceride (TG, triacylglycerol, TAG, or triacylglyceride) is an ester derived from glycerol and three fatty acids. Triglycerides are the main constituents of body fat in humans and other animals, as well as vegetable fat. They are also present in the blood to enable the bidirectional transference of adipose fat and blood glucose from the liver, and are a major component of human skin oils. (Wikipedia) De novo biosynthesis of triglycerides is also known as the phosphatidic acid pathway, and it is mainly associated with the liver and adipose tissue. All membrane-localized enzymes are coloured dark green in the image. First, dihydroxyacetone phosphate (or glycerone phosphate) from glycolysis is used by the cytosolic enzyme glycerol-3-phosphate dehydrogenase [NAD(+)] to synthesize sn-glycerol 3-phosphate. Second, the mitochondrial outer membrane enzyme glycerol-3-phosphate acyltransferase esterifies an acyl-group to the sn-1 position of sn-glycerol 3-phosphate to form 1-acyl-sn-glycerol 3-phosphate (lysophosphatidic acid or LPA). The next three steps are localized to the endoplasmic reticulum membrane. The enzyme 1-acyl-sn-glycerol-3-phosphate acyltransferase converts LPA into phosphatidic acid (1,2-diacyl-sn-glycerol 3-phosphate) by esterifying an acyl-group to the sn-2 position of the glycerol backbone. Next, magnesium-dependent phosphatidate phosphatase catalyzes the conversion of phosphatidic acid into diacylglycerol. Last, the enzyme diacylglycerol O-acyltransferase synthesizes triacylglycerol from diacylglycerol and a fatty acyl-CoA.

Proteins
Glycerol-3-phosphate acyltransferase 1, mitochondrial (GPAM, Q9HCL2); Glycerol-3-phosphate dehydrogenase [NAD(+)], cytoplasmic (GPD1, P21695); 1-acyl-sn-glycerol-3-phosphate acyltransferase alpha (AGPAT1, Q99943); Diacylglycerol O-acyltransferase 1 (DGAT1, O75907); Phosphatidate phosphatase LPIN1 (LPIN1, Q14693)

Metabolites
Coenzyme A; DG(21:0/i-19:0/0:0); Dihydroxyacetone phosphate; Docosanoyl-CoA; Glycerol 3-phosphate; Heneicosanoyl-CoA; Hydrogen Ion; Isononadecanoyl-CoA; LPA(21:0/0:0); NAD; NADH; PA(21:0/i-19:0); Phosphate; TG(21:0/i-19:0/22:0); Water

Reactions and transport
1. NADH + Dihydroxyacetone phosphate + Hydrogen Ion => NAD + Glycerol 3-phosphate; catalysed by Glycerol-3-phosphate dehydrogenase [NAD(+)], cytoplasmic (GPD1)
2. Heneicosanoyl-CoA + Glycerol 3-phosphate => Coenzyme A + LPA(21:0/0:0); catalysed by Glycerol-3-phosphate acyltransferase 1, mitochondrial (GPAM)
3. LPA(21:0/0:0) + Isononadecanoyl-CoA => Coenzyme A + PA(21:0/i-19:0); catalysed by 1-acyl-sn-glycerol-3-phosphate acyltransferase alpha (AGPAT1)
4. Water + PA(21:0/i-19:0) => DG(21:0/i-19:0/0:0) + Phosphate; catalysed by Phosphatidate phosphatase LPIN1 (LPIN1)
5. DG(21:0/i-19:0/0:0) + Docosanoyl-CoA => Coenzyme A + TG(21:0/i-19:0/22:0); catalysed by Diacylglycerol O-acyltransferase 1 (DGAT1)

Linked pathways
Glycolysis via Dihydroxyacetone phosphate

References
PMID 18238778, PMID 21873652, PMID 16214399, PMID 8944226, PMID 24549054, PMID 7772607, PMID 14702039, PMID 17974005

Pathway: De Novo Triacylglycerol Biosynthesis TG(21:0/i-19:0/22:0) (SMP0035876, PW036778)